Streptomycin biosynthesis in Legionella micdadei
Subsystem of 451.12 (emmamglass/PATHGENN), a genome-scale metabolic model of Legionella micdadei. It holds 6 reactions and 7 genes.
The model file names no subsystems; reactions are grouped by the subsystem or pathway that their identifiers have in BiGG, VMH, KEGG or MetaCyc, so a group may be only a fragment of its pathway.
The model names genes by KEGG entries, such as tmc:LMI_1255. These are probably homologs, not this organism's own genes.

1. ATP:streptomycin 6-phosphotransferase, EC 2.7.1.72
   Streptomycin + ATP ⇌ Streptomycin 6-phosphate + ADP + H+  (cytosol)
   Genes: tmc:LMI_1255

2. Myo-Inositol-1(Or 4)-Monophosphatase, EC 3.1.3.25
   Inositol 3-phosphate + H2O → Phosphate + L-Inositol  (cytosol)
   Genes: tmc:LMI_1149

3. Dttp:Alpha-D-Glucose-1-Phosphate Thymidylyltransferase, EC 2.7.7.24
   Glucose-1-phosphate + TTP ⇌ PPi + dTDPglucose  (cytosol)
   Genes: tmc:LMI_2889

4. Dtdp-Glucose 4,6-Dehydratase, EC 4.2.1.46
   dTDPglucose → dTDP-4-oxo-6-deoxy-D-glucose + H2O  (cytosol)
   Genes: tmc:LMI_2890 or tmc:LMI_3112

5. dTDP-4-dehydro-6-deoxy-D-glucose 3,5-epimerase, EC 5.1.3.13
   dTDP-4-oxo-6-deoxy-D-glucose ⇌ dTDP-4-oxo-L-rhamnose  (cytosol)
   Genes: tmc:LMI_2133

6. Dtdp-4-Dehydrorhamnose Reductase, EC 1.1.1.133
   dTDP-4-oxo-L-rhamnose + NADPH + H+ ⇌ dTDP-rhamnose + NADP  (cytosol)
   Genes: tmc:LMI_2134

Genes: tmc:LMI_1255, tmc:LMI_2134, tmc:LMI_2890, tmc:LMI_3112, tmc:LMI_2133, tmc:LMI_1149, tmc:LMI_2889